Path2Models BMID000000142769: Starch and sucrose metabolism
Organism: Sulfolobus acidocaldarius Ron12/I
10 reactions and 10 genes.
The model assigns no subsystems; reactions are grouped by the KEGG pathway of their KEGG reaction, so a group may be only a fragment of its pathway. Arrows are two-way because the pipeline did not curate directions.

- beta-D-fructofuranose 6-phosphate(2-) <=> alpha-D-glucose 6-phosphate(2-) in the intracellular. alpha-D-Glucose 6-phosphate ketol-isomerase (EC 5.3.1.9), encoded by SACRON12I_RS00720.
- alpha-D-glucose 6-phosphate(2-) <=> alpha-D-glucose 1-phosphate(2-) in the intracellular. alpha-D-Glucose 1-phosphate 1,6-phosphomutase (EC 5.4.2.10, 5.4.2.2, 5.4.2.5, 5.4.2.6, 5.4.2.8), encoded by glmM.
- linear maltodextrin + alpha-D-glucose 1-phosphate(2-) <=> starch + phosphate in the intracellular. 1,4-alpha-D-Glucan:orthophosphate alpha-D-glucosyltransferase (EC 2.4.1.1), encoded by SACRON12I_RS01435.
- alpha,alpha-trehalose <=> starch in the intracellular. R09995, encoded by treY or glgX or treZ.
- sucrose + H2O <=> beta-D-fructofuranose + alpha-D-glucose in the intracellular. sucrose alpha-glucohydrolase (EC 3.2.1.20, 3.2.1.21, 3.2.1.22, 3.2.1.26, 3.2.1.48), encoded by malA.
- maltose + H2O <=> 2 alpha-D-glucose in the intracellular. maltose glucohydrolase (EC 3.2.1.20), encoded by malA.
- H(+) + alpha,alpha-trehalose + ADP <=> D-glucopyranose + ADP-D-glucose in the intracellular. ADP-glucose: D-glucose 1-alpha-D-glucosyltransferase (EC 2.4.1.245), encoded by SACRON12I_RS08760.
- linear maltodextrin + ADP <=> ADP-D-glucose + linear maltodextrin in the intracellular. ADP-glucose:1,4-alpha-D-glucan 4-alpha-D-glucosyltransferase (EC 2.4.1.21), encoded by SACRON12I_RS05725.
- maltose <=> D-glucopyranose + linear maltodextrin in the intracellular. 1,4-alpha-D-Glucan:1,4-alpha-D-glucan 4-alpha-D-glycosyltransferase (EC 2.4.1.25), encoded by malA.
- UDP + Cellulose <=> UDP-D-glucose(2-) + Cellulose in the intracellular. UDP-glucose:glycogen 4-alpha-D-glucosyltransferase (EC 2.4.1.12), encoded by SACRON12I_RS05020.

Genes: SACRON12I_RS00720, glmM, malA, SACRON12I_RS05020, SACRON12I_RS01435, SACRON12I_RS05725, treY, glgX, treZ, SACRON12I_RS08760